De Novo Triacylglycerol Biosynthesis TG(16:1(9Z)/18:4(6Z,9Z,12Z,15Z)/22:4(7Z,10Z,13Z,16Z)) (SMP0089651, PW090671)

Organism: Rattus norvegicus
Category: Metabolic
Propagated by homology from PW022456

Description
A triglyceride (TG, triacylglycerol, TAG, or triacylglyceride) is an ester derived from glycerol and three fatty acids. Triglycerides are the main constituents of body fat in humans and other animals, as well as vegetable fat. They are also present in the blood to enable the bidirectional transference of adipose fat and blood glucose from the liver, and are a major component of human skin oils (Wikipedia). De novo biosynthesis of triglycerides is also known as the phosphatidic acid pathway, and it is mainly associated with the liver and adipose tissue. All membrane-localized enzymes are coloured dark green in the image. First, dihydroxyacetone phosphate (or glycerone phosphate) from glycolysis is used by the cytosolic enzyme glycerol-3-phosphate dehydrogenase [NAD(+)] to synthesize sn-glycerol 3-phosphate. Second, the mitochondrial outer membrane enzyme glycerol-3-phosphate acyltransferase esterifies an acyl-group to the sn-1 position of sn-glycerol 3-phosphate to form 1-acyl-sn-glycerol 3-phosphate (lysophosphatidic acid or LPA). The next three steps are localized to the endoplasmic reticulum membrane. The enzyme 1-acyl-sn-glycerol-3-phosphate acyltransferase converts LPA into phosphatidic acid (1,2-diacyl-sn-glycerol 3-phosphate) by esterifying an acyl-group to the sn-2 position of the glycerol backbone. Next, magnesium-dependent phosphatidate phosphatase catalyzes the conversion of phosphatidic acid into diacylglycerol. Last, the enzyme diacylglycerol O-acyltransferase synthesizes triacylglycerol from diacylglycerol and a fatty acyl-CoA.

Reactions
1. NADH + Dihydroxyacetone phosphate + Hydrogen Ion => NAD + Glycerol 3-phosphate; catalysed by Glycerol-3-phosphate dehydrogenase [NAD(+)], cytoplasmic (Gpd1l)
2. Palmitoleyl-CoA + Glycerol 3-phosphate => Coenzyme A + LPA(16:1(9Z)/0:0); catalysed by Glycerol-3-phosphate acyltransferase 2, mitochondrial (Gpat2)
3. Transport: LPA(16:1(9Z)/0:0) [Mitochondrial Outer Membrane] => LPA(16:1(9Z)/0:0) [Endoplasmic Reticulum Membrane]
4. LPA(16:1(9Z)/0:0) + Stearidonoyl-CoA => Coenzyme A + PA(16:1(9Z)/18:4(6Z,9Z,12Z,15Z)); catalysed by 1-acylglycerol-3-phosphate O-acyltransferase 1
5. PA(16:1(9Z)/18:4(6Z,9Z,12Z,15Z)) + Water => DG(16:1(9Z)/18:4(6Z,9Z,12Z,15Z)/0:0) + Phosphate; catalysed by Lipin 2
6. DG(16:1(9Z)/18:4(6Z,9Z,12Z,15Z)/0:0) + Adrenoyl-CoA => Coenzyme A + TG(16:1(9Z)/18:4(6Z,9Z,12Z,15Z)/22:4(7Z,10Z,13Z,16Z)); catalysed by Diacylglycerol O-acyltransferase (Dgat1)

Linked pathways
Glycolysis via Dihydroxyacetone phosphate

Proteins
Glycerol-3-phosphate dehydrogenase [NAD(+)] (Gpd1l, D3ZAP9); Glycerol-3-phosphate acyltransferase 2, mitochondrial (Gpat2, D3ZI76); 1-acylglycerol-3-phosphate O-acyltransferase 1; Lipin 2; Diacylglycerol O-acyltransferase 1 (Dgat1, Q9ERM3)

Metabolites
Adrenoyl-CoA; Coenzyme A; DG(16:1(9Z)/18:4(6Z,9Z,12Z,15Z)/0:0); Dihydroxyacetone phosphate; Glycerol 3-phosphate; Hydrogen Ion; LPA(16:1(9Z)/0:0); NAD; NADH; PA(16:1(9Z)/18:4(6Z,9Z,12Z,15Z)); Palmitoleyl-CoA; Phosphate; Stearidonoyl-CoA; TG(16:1(9Z)/18:4(6Z,9Z,12Z,15Z)/22:4(7Z,10Z,13Z,16Z)); Water